A KEGG organism pathway
Organism: Spiroplasma sp. TU-14 (Prokaryotes > Bacteria > Mycoplasmatota > Spiroplasma)
Derived from the reference map by orthology, which does not show that the pathway is active here.

Reactions
D-Tagatose 6-phosphate <=> D-Tagatose 1,6-bisphosphate. D-Tagatose 6-phosphate + ATP <=> D-Tagatose 1,6-bisphosphate + ADP (R03236, EC 2.7.1.11). Catalysed by 6-phosphofructokinase 1: pfkA (STU14_v1c06940).
D-Tagatose 6-phosphate <=> D-Tagatose 1,6-bisphosphate. CTP + D-Tagatose 6-phosphate <=> CDP + D-Tagatose 1,6-bisphosphate (R03237, EC 2.7.1.11). Catalysed by 6-phosphofructokinase 1: pfkA.
D-Tagatose 6-phosphate <=> D-Tagatose 1,6-bisphosphate. UTP + D-Tagatose 6-phosphate <=> UDP + D-Tagatose 1,6-bisphosphate (R03238, EC 2.7.1.11). Catalysed by 6-phosphofructokinase 1: pfkA.
D-Tagatose 6-phosphate <=> D-Tagatose 1,6-bisphosphate. ITP + D-Tagatose 6-phosphate <=> IDP + D-Tagatose 1,6-bisphosphate (R03239, EC 2.7.1.11). Catalysed by 6-phosphofructokinase 1: pfkA.
alpha-D-Glucose <=> alpha-D-Glucose 6-phosphate. ATP + alpha-D-Glucose <=> ADP + alpha-D-Glucose 6-phosphate (R01786, EC 2.7.1.2). Catalysed by glucokinase: glk (STU14_v1c00760).
D-Glucose 1-phosphate <=> alpha-D-Glucose 6-phosphate (R00959, EC 5.4.2.2). Catalysed by phosphoglucomutase: manB (STU14_v1c02700).

The pathway described above: Galactose metabolism - Spiroplasma sp. TU-14
KEGG pathway spit00052
Class: Metabolism > Carbohydrate metabolism
